bin22.fa_assembly.RAST.mdl (vicru93/Community-scale-metabolic-modelling-in-AD): Glycine, serine and threonine metabolism
Organism: an organism or community that the file does not name
17 reactions and 46 genes.
The model file names no subsystems; reactions are grouped by the subsystem or pathway that their identifiers have in BiGG, VMH, KEGG or MetaCyc, so a group may be only a fragment of its pathway.

1. ATP:L-aspartate 4-phosphotransferase, EC 2.7.2.4
   ATP + L-Aspartate <-> ADP + 4-Phospho-L-aspartate  (cytosol)
   Genes: bin22.fa_assembly.RAST.CDS.1541 and bin22.fa_assembly.RAST.CDS.744_mRNA and bin22.fa_assembly.RAST.CDS.1541_mRNA and bin22.fa_assembly.RAST.CDS.744
   Rhea 23779; KEGG R00480; MetaNetX MNXR96085

2. L-Aspartate-4-semialdehyde:NADP+ oxidoreductase (phosphorylating), EC 1.2.1.11
   NADPH + H+ + 4-Phospho-L-aspartate -> NADP + Phosphate + L-Aspartate4-semialdehyde  (cytosol)
   Genes: bin22.fa_assembly.RAST.CDS.1540 and bin22.fa_assembly.RAST.CDS.1540_mRNA
   Rhea 24287; KEGG R02291; MetaNetX MNXR96039

3. L-Homoserine:NAD+ oxidoreductase, EC 1.1.1.3
   NAD + L-Homoserine <-> NADH + H+ + L-Aspartate4-semialdehyde  (cytosol)
   Genes: bin22.fa_assembly.RAST.CDS.743_mRNA and bin22.fa_assembly.RAST.CDS.743
   Rhea 15760; KEGG R01773; MetaNetX MNXR100735

4. L-Homoserine:NADP+ oxidoreductase, EC 1.1.1.3
   NADP + L-Homoserine <-> NADPH + H+ + L-Aspartate4-semialdehyde  (cytosol)
   Genes: bin22.fa_assembly.RAST.CDS.743_mRNA and bin22.fa_assembly.RAST.CDS.743
   Rhea 15759, 15764; KEGG R01775; MetaNetX MNXR100734

5. O-phospho-L-homoserine phosphate-lyase (adding water;L-threonine-forming), EC 4.2.99.2, 4.2.3.1
   H2O + O-Phospho-L-homoserine -> Phosphate + L-Threonine  (cytosol)
   Genes: bin22.fa_assembly.RAST.CDS.2799_mRNA and bin22.fa_assembly.RAST.CDS.2799
   Rhea 10843, 10841; KEGG R01466; MetaNetX MNXR104846

6. L-threonine ammonia-lyase (2-oxobutanoate-forming), EC 4.3.1.19
   L-Threonine -> NH3 + 2-Oxobutyrate  (cytosol)
   Genes: bin22.fa_assembly.RAST.CDS.548_mRNA and bin22.fa_assembly.RAST.CDS.548
   Rhea 22109, 22111; KEGG R00996; MetaNetX MNXR104714

7. L-threonine acetaldehyde-lyase (glycine-forming), EC 4.1.2.5
   L-Threonine <-> Glycine + Acetaldehyde  (cytosol)
   Genes: bin22.fa_assembly.RAST.CDS.2403_mRNA and bin22.fa_assembly.RAST.CDS.2403
   Rhea 19628, 19626; KEGG R00751; MetaNetX MNXR104833

8. 5,10-Methylenetetrahydrofolate:glycine hydroxymethyltransferase, EC 2.1.2.1
   H2O + Glycine + 5-10-Methylenetetrahydrofolate <-> L-Serine + Tetrahydrofolate  (cytosol)
   Genes: bin22.fa_assembly.RAST.CDS.1333 and bin22.fa_assembly.RAST.CDS.220_mRNA and bin22.fa_assembly.RAST.CDS.1333_mRNA and bin22.fa_assembly.RAST.CDS.220
   Rhea 15484; KEGG R00945; MetaNetX MNXR139018, MNXR141852

9. L-serine ammonia-lyase, EC 4.3.1.17, 4.3.1.19
   L-Serine -> NH3 + Pyruvate  (cytosol)
   Genes: (bin22.fa_assembly.RAST.CDS.548_mRNA and bin22.fa_assembly.RAST.CDS.548) or (bin22.fa_assembly.RAST.CDS.2155 and bin22.fa_assembly.RAST.CDS.2154 and bin22.fa_assembly.RAST.CDS.2154_mRNA and bin22.fa_assembly.RAST.CDS.2155_mRNA)
   Rhea 19172, 19170; KEGG R00220; MetaNetX MNXR104339

10. L-Serine:pyruvate aminotransferase, EC 2.6.1.51
   Pyruvate + L-Serine <-> L-Alanine + Hydroxypyruvate  (cytosol)
   Genes: bin22.fa_assembly.RAST.CDS.2633_mRNA and bin22.fa_assembly.RAST.CDS.2633
   Rhea 22855; KEGG R00585; MetaNetX MNXR104504

11. L-Serine:glyoxylate aminotransferase, EC 2.6.1.45
   Glyoxalate + L-Serine <-> Glycine + Hydroxypyruvate  (cytosol)
   Genes: bin22.fa_assembly.RAST.CDS.2452 and bin22.fa_assembly.RAST.CDS.1313_mRNA and bin22.fa_assembly.RAST.CDS.1313 and bin22.fa_assembly.RAST.CDS.2452_mRNA
   Rhea 19128; KEGG R00588; MetaNetX MNXR104361

12. glycine:lipoylprotein oxidoreductase (decarboxylating and acceptor-aminomethylating), EC 1.4.4.2
   Glycine + H+ + Lipoylprotein -> CO2 + S-Aminomethyldihydrolipoylprotein  (cytosol)
   Genes: (bin22.fa_assembly.RAST.CDS.196_mRNA and bin22.fa_assembly.RAST.CDS.196) or (bin22.fa_assembly.RAST.CDS.197_mRNA and bin22.fa_assembly.RAST.CDS.197)
   KEGG R03425; MetaNetX MNXR100067

13. S-aminomethyldihydrolipoylprotein:(6S)-tetrahydrofolate aminomethyltransferase (ammonia-forming), EC 2.1.2.10
   Tetrahydrofolate + S-Aminomethyldihydrolipoylprotein -> NH3 + 5-10-Methylenetetrahydrofolate + Dihydrolipolprotein  (cytosol)
   Genes: bin22.fa_assembly.RAST.CDS.199 and bin22.fa_assembly.RAST.CDS.199_mRNA and bin22.fa_assembly.RAST.CDS.198 and bin22.fa_assembly.RAST.CDS.198_mRNA
   Rhea 16948; KEGG R04125; MetaNetX MNXR142211, MNXR139249

14. dihydrolipoylprotein:NAD+ oxidoreductase, EC 1.8.1.4
   NAD + Dihydrolipolprotein <-> NADH + H+ + Lipoylprotein  (cytosol)
   Genes: bin22.fa_assembly.RAST.CDS.195 and bin22.fa_assembly.RAST.CDS.195_mRNA
   KEGG R03815; MetaNetX MNXR100069

15. L-Allothreonine acetaldehyde-lyase, EC 4.1.2.5, 4.1.2.48, 4.1.2.49
   L-Allothreonine <-> Glycine + Acetaldehyde  (cytosol)
   Genes: bin22.fa_assembly.RAST.CDS.2403_mRNA and bin22.fa_assembly.RAST.CDS.2403
   Rhea 26212, 26210; KEGG R06171; MetaNetX MNXR104834

16. 3-Phospho-D-glycerate:NAD+ 2-oxidoreductase, EC 1.1.1.95
   NAD + 3-Phosphoglycerate <-> NADH + H+ + 3-Phosphonooxypyruvate  (cytosol)
   Genes: bin22.fa_assembly.RAST.CDS.364_mRNA and bin22.fa_assembly.RAST.CDS.1035_mRNA and bin22.fa_assembly.RAST.CDS.2584 and bin22.fa_assembly.RAST.CDS.1035 and bin22.fa_assembly.RAST.CDS.364 and bin22.fa_assembly.RAST.CDS.2584_mRNA
   Rhea 12644; KEGG R01513; MetaNetX MNXR102527, MNXR132639

17. choline dehydrogenase, EC 1.1.1.1
   NAD + Choline <-> NADH + H+ + Betaine aldehyde  (cytosol)
   Genes: bin22.fa_assembly.RAST.CDS.2853 and bin22.fa_assembly.RAST.CDS.2853_mRNA
   Rhea 33054, 33052; KEGG R08557; MetaNetX MNXR96697